blankName (kaist-sbml/BtaSBML2964): Inositol phosphate metabolism
Organism: Homo sapiens
93 reactions and 105 genes.

- 5-pp-inspP5 + H2O → H+ + myo-inositol-hexakisphosphate + Pi in the nucleus. 5-Diphosphoinositol pentakisphosphate diphosphohydrolase (EC 2.7.4.21), encoded by PPIP5K1 or IP6K2 or PPIP5K2 or IP6K3 or IP6K1.
- 1D-myo-inositol-1,3,4,6-tetrakisphosphate + ATP → 1D-myo-inositol-1,3,4,5,6-pentakisphosphate + ADP + H+ in the nucleus. ATP:1D-myo-inositol-1,3,4,6-tetrakisphosphate 5-phosphotransferase (EC 2.7.1.151), encoded by IPMK.
- 1D-myo-inositol-bisdiphosphate-tetrakisphosphate + 2 H2O → 1D-myo-inositol-1,3,4,5,6-pentakisphosphate + H+ + Pi + PPi in the nucleus. MAR08836 (EC 2.7.4.21), encoded by PPIP5K1 or IP6K2 or PPIP5K2 or IP6K3 or IP6K1.
- ATP + 1-phosphatidyl-1D-myo-inositol-4-phosphate → ADP + H+ + 1-phosphatidyl-1D-myo-inositol-3,4-bisphosphate in the endoplasmic reticulum. Phosphatidylinositol 4-Phosphate 3-Kinase, Endoplasmic Reticulum (EC 2.7.1.68), encoded by PIK3C2B. PMID 9830063.
- H2O + PI pool → 1,2-diacylglycerol-LD-PI pool + H+ + inositol-1-phosphate in the cytosol. MAR00663 (EC 3.1.4.11), encoded by PLCB3 or PLCB1 or PLCD4 or PLCH1 or PLCG1 or PLCD1 or PLCB4 or PLCE1 or PLCD3 or PLCH2 or PLCL2 or PLCG2 or PLCL1 or PLCZ1 or PLCXD2. PMID 11509606, 7356635.
- inositol-1-phosphate → glucose-6-phosphate in the cytosol. MAR04308 (EC 5.5.1.4), encoded by ISYNA1. PMID 12941308.
- glucose-6-phosphate → 1D-myo-inositol-3-phosphate in the cytosol. 1D-myo-inositol-3-phosphate lyase (isomerizing) (EC 5.5.1.4), encoded by ISYNA1.
- 1D-myo-inositol-3-phosphate + H2O → inositol + Pi in the cytosol. 1D-myo-inositol 3-phosphate phosphohydrolase (EC 3.1.3.25), encoded by BPNT2 or IMPA2.
- inositol + O2 → glucuronate + H+ + H2O in the cytosol. myo-Inositol:oxygen oxidoreductase (EC 1.13.99.1), encoded by MIOX. PMID 15504367, 2226462, 6822903.
- H2O + inositol-1-phosphate → inositol + Pi in the cytosol. 1D-myo-inositol 1-phosphate phosphohydrolase (EC 3.1.3.25), encoded by BPNT2 or IMPA2. PMID 1319157, 2829849, 2906139, 2999094.
- ATP + PI pool → 1-phosphatidyl-1D-myo-inositol-3-phosphate + ADP + H+ in the cytosol. ATP:1-phosphatidyl-1D-myo-inositol 3-phosphotransferase (EC 2.7.1.137), encoded by PIK3C3.
- 1-phosphatidyl-1D-myo-inositol-3-phosphate + H2O → PI pool + Pi in the cytosol. 1-Phosphatidyl-1D-myo-inositol 3-phosphate 3-phosphohydrolase (EC 3.1.3.64), encoded by MTM1 or MTMR12. PMID 7556092.
- ATP + PI pool → 1-phosphatidyl-1D-myo-inositol-4-phosphate + ADP + H+ in the cytosol. ATP:1-Phosphatidyl-1D-myo-inositol 4-phosphotransferase (EC 2.7.1.67), encoded by PI4KA or PI4KB or PI4K2B or PI4K2A. PMID 7556092.
- 1-phosphatidyl-1D-myo-inositol-4-phosphate + H2O → PI pool + Pi in the cytosol. ATP:1-Phosphatidyl-1D-myo-inositol 4-phosphotransferase (EC 3.1.3.-), encoded by INPP5F or PTPRQ or SGPP2 or PLPP6 or MTMR7 or CTDSPL2 or PLPPR5 or MTMR6 or INPPL1 or MTMR14 or MTMR2 or NT5DC3 or DUSP11 or SGPP1 or PMPCA or PTPDC1 or MTMR8 or MTMR1 or FIG4 or MDP1 or TNS2 or NT5M or PHPT1 or PLPP7 or NT5C or SACM1L. PMID 7556092.
- ATP + PI pool → 1-phosphatidyl-1D-myo-inositol-5-phosphate + ADP + H+ in the cytosol. MAR06579 (EC 2.7.1.68), encoded by PIP5K1B or PIP5K1A or PIP5KL1 or PIP5K1C. PMID 9211928, 10231032, 11493657, 10358929.
- 1-phosphatidyl-1D-myo-inositol-5-phosphate + ATP → ADP + H+ + phosphatidylinositol-4,5-bisphosphate in the cytosol. ATP:1-phosphatidyl-1D-myo-inositol-5-phosphate 4-phosphotransferase (EC 2.7.1.149), encoded by (PIP4K2A and PIP4K2B) or PIP4K2C. PMID 9356448, 7567999, 11756679, 9295334, 7567999, 11756679, 9356448, 7556092.
- H2O + phosphatidylinositol-4,5-bisphosphate → 1-phosphatidyl-1D-myo-inositol-4-phosphate + Pi in the cytosol. Phosphatidyl-myo-inositol-4,5-bisphosphate 4-phosphohydrolase (EC 3.1.3.36), encoded by SYNJ1 or SYNJ2 or INPP5E or OCRL or INPP5B.
- 1-phosphatidyl-1D-myo-inositol-4-phosphate + ATP → 1-phosphatidyl-1D-myo-inositol-3,4-bisphosphate + ADP + H+ in the cytosol. ATP:1-phosphatidyl-1D-myo-inositol-4-phosphate 3-phosphotransferase (EC 2.7.1.154), encoded by (PIK3R5 and (PIK3C2G or PIK3C2B)) or PIK3C2A.
- 1-phosphatidyl-1D-myo-inositol-3,4-bisphosphate + H2O → 1-phosphatidyl-1D-myo-inositol-3-phosphate + Pi in the cytosol. 1-phosphatidyl-1D-myo-inositol-3,4-bisphosphate 4-phosphohydrolase (EC 3.1.3.66), encoded by INPP4A or INPP4B.
- 1-phosphatidyl-1D-myo-inositol-3-phosphate + ATP → 1-phosphatidyl-myo-inositol-3,5-bisphosphate + ADP + H+ in the cytosol. ATP:1-phosphatidyl-1D-myo-inositol-3-phosphate 5-phosphotransferase (EC 2.7.1.150), encoded by PIKFYVE. PMID 9211928, 10231032, 11493657, 10358929.
- 1-phosphatidyl-myo-inositol-3,5-bisphosphate + H2O → 1-phosphatidyl-1D-myo-inositol-3-phosphate + Pi in the cytosol. MAR06545 (EC 3.1.3.-), encoded by INPP5F or PTPRQ or SGPP2 or PLPP6 or MTMR7 or CTDSPL2 or PLPPR5 or MTMR6 or INPPL1 or MTMR14 or MTMR2 or ASB12 or NT5DC3 or DUSP11 or SGPP1 or PMPCA or PTPDC1 or MTMR8 or MTMR1 or FIG4 or MDP1 or TNS2 or NT5M or PHPT1 or PLPP7 or NT5C or SACM1L.
- 1-phosphatidyl-1D-myo-inositol-3-phosphate + ATP → 1-phosphatidyl-1D-myo-inositol-3,4-bisphosphate + ADP + H+ in the cytosol. MAR08813 (EC 2.7.1.68), encoded by PIP5K1B or PIP5K1A or PIP5KL1 or PIP5K1C.
- 1-phosphatidyl-1D-myo-inositol-3,4-bisphosphate + H2O → 1-phosphatidyl-1D-myo-inositol-4-phosphate + Pi in the cytosol. 1-Phosphatidyl-1D-myo-inositol 3,4-bisphosphate 3-phosphohydrolase (EC 3.1.3.67), encoded by PTEN or TPTE2.
- 1-phosphatidyl-1D-myo-inositol-4-phosphate + ATP → ADP + H+ + phosphatidylinositol-4,5-bisphosphate in the cytosol. ATP:1-phosphatidyl-1D-myo-inositol-4-phosphate 5-phosphotransferase (EC 2.7.1.68), encoded by PIP5K1B or PIP5K1A or PIP5KL1 or PIP5K1C.
- H2O + phosphatidylinositol-4,5-bisphosphate → 1-phosphatidyl-1D-myo-inositol-5-phosphate + Pi in the cytosol. 1-phosphatidyl-1D-myo-inositol-4,5-bisphosphate 4-phosphohydrolase (EC 3.1.3.78), encoded by PIP4P1 or PIP4P2.
- 1-phosphatidyl-1D-myo-inositol-5-phosphate + H2O → PI pool + Pi in the cytosol. MAR06583 (EC 3.1.3.67), encoded by PTEN or TPTE2. PMID 7556092, 9367831.
- 1-phosphatidyl-1D-myo-inositol-5-phosphate + ATP → 1-phosphatidyl-myo-inositol-3,5-bisphosphate + ADP + H+ in the cytosol. MAR06587 (EC 2.7.1.137), encoded by PIK3C3. PMID 9211928, 9043658, 11493657, 10358929.
- 1-phosphatidyl-1D-myo-inositol-5-phosphate + ATP → ADP + H+ + phosphatidylinositol-3,5-bisphosphate in the cytosol. MAR08824 (EC 2.7.1.137), encoded by PIK3C3.
- H2O + phosphatidylinositol-3,5-bisphosphate → 1-phosphatidyl-1D-myo-inositol-5-phosphate + Pi in the cytosol. MAR06591 (EC 3.1.3.-), encoded by INPP5F or PTPRQ or SGPP2 or PLPP6 or MTMR7 or CTDSPL2 or PLPPR5 or MTMR6 or INPPL1 or MTMR14 or MTMR2 or NT5DC3 or DUSP11 or SGPP1 or PMPCA or PTPDC1 or MTMR8 or MTMR1 or FIG4 or MDP1 or TNS2 or NT5M or PHPT1 or PLPP7 or NT5C or SACM1L. PMID 7556092.
- ATP + phosphatidylinositol-3,5-bisphosphate → ADP + H+ + phosphatidylinositol-3,4,5-trisphosphate in the cytosol. MAR06595 (EC 2.7.1.68), encoded by PIP5K1B or PIP5K1A or PIP5KL1 or PIP5K1C. PMID 9211928, 10231032, 11493657, 10358929.
- H2O + phosphatidylinositol-3,4,5-trisphosphate → phosphatidylinositol-4,5-bisphosphate + Pi in the cytosol. Phosphatidylinositol-3,4,5-trisphosphate 3-phosphohydrolase (EC 3.1.3.67), encoded by PTEN or TPTE2.
- ATP + phosphatidylinositol-4,5-bisphosphate → ADP + H+ + phosphatidylinositol-3,4,5-trisphosphate in the cytosol. ATP:1-phosphatidyl-1D-myo-inositol-4,5-bisphosphate 3-phosphotransferase (EC 2.7.1.153), encoded by (PIK3R3 and PIK3R5 and PIK3R6 and PIK3CB) or (PIK3R6 and PIK3R2 and PIK3CG) or (PIK3R5 and PIK3CA) or (PIK3R5 and PIK3R2 and PIK3CD) or (PIK3R1 and PIK3CA) or (PIK3R1 and PIK3CD) or (PIK3R3 and PIK3R5 and PIK3CD) or (PIK3R5 and PIK3CG).
- H2O + phosphatidylinositol-3,4,5-trisphosphate → 1-phosphatidyl-1D-myo-inositol-3,4-bisphosphate + Pi in the cytosol. 1-phosphatidyl-1D-myo-inositol-3,4,5-trisphosphate 5-phosphohydrolase (EC 3.1.3.-), encoded by INPP5F or PTPRQ or SGPP2 or PLPP6 or MTMR7 or CTDSPL2 or PLPPR5 or MTMR6 or INPPL1 or MTMR14 or MTMR2 or ASB12 or NT5DC3 or DUSP11 or SGPP1 or PMPCA or PTPDC1 or MTMR8 or MTMR1 or FIG4 or MDP1 or TNS2 or NT5M or PHPT1 or PLPP7 or NT5C or SACM1L. PMID 7556092.
- 1-phosphatidyl-1D-myo-inositol-3,4-bisphosphate + ATP → ADP + H+ + phosphatidylinositol-3,4,5-trisphosphate in the cytosol. MAR06592 (EC 2.7.1.68), encoded by PIP5K1B or PIP5K1A or PIP5KL1 or PIP5K1C. PMID 9211928, 10231032, 11493657, 10358929.
- H2O + phosphatidylinositol-3,4,5-trisphosphate → phosphatidylinositol-3,5-bisphosphate + Pi in the cytosol. MAR06558 (EC 3.1.3.67), encoded by PTEN or TPTE2. PMID 7556092.
- H2O + phosphatidylinositol-4,5-bisphosphate → 1,2-diacylglycerol-LD-PI pool + D-myo-inositol-1,4,5-trisphosphate + H+ in the cytosol. 1-Phosphatidyl-1D-myo-inositol-4,5-bisphosphate inositoltrisphosphohydrolase (EC 3.1.4.11), encoded by PLCB3 or PLCB1 or PLCD4 or PLCB2 or PLCH1 or PLCG1 or PLCD1 or PLCB4 or PLCE1 or PLCD3 or PLCH2 or PLCL2 or PLCG2 or PLCL1 or PLCZ1 or PLCXD2.
- D-myo-inositol-1,4,5-trisphosphate + H2O → 1D-myo-inositol-1,4-bisphosphate + Pi in the cytosol. D-myo-Inositol-1,4,5-trisphosphate 5-phosphohydrolase (EC 3.1.3.56), encoded by INPP5A or INPP5K or INPP5J.
- 1D-myo-inositol-1,4-bisphosphate + H2O → 1D-myo-inositol-4-phosphate + Pi in the cytosol. D-myo-Inositol-1,4-bisphosphate 1-phosphohydrolase (EC 3.1.3.57), encoded by INPP1.
- 1D-myo-inositol-4-phosphate + H2O → inositol + Pi in the cytosol. 1D-myo-inositol 4-phosphate phosphohydrolase (EC 3.1.3.25), encoded by BPNT2 or IMPA2.
- 1D-myo-inositol-1,4-bisphosphate + H2O → inositol-1-phosphate + Pi in the cytosol. MAR08806, no gene assigned.
- ATP + D-myo-inositol-1,4,5-trisphosphate → 1D-myo-inositol-1,3,4,5-tetrakisphosphate + ADP + H+ in the cytosol. ATP:1D-myo-inositol-1,4,5-trisphosphate 3-phosphotransferase (EC 2.7.1.127), encoded by ITPKB or ITPKC or ITPKA.
- 1D-myo-inositol-1,3,4,5-tetrakisphosphate + H2O → D-myo-inositol-1,4,5-trisphosphate + Pi in the cytosol. D-myo-Inositol 1,3,4,5-tetrakisphosphate 3-phosphohydrolase (EC 3.1.3.62), encoded by MINPP1.
- ATP + D-myo-inositol-1,4,5-trisphosphate → 1D-myo-inositol-1,4,5,6-tetrakisphosphate + ADP + H+ in the cytosol. ATP:1D-myo-inositol-1,4,5-trisphosphate 6-phosphotransferase (EC 2.7.1.151), encoded by IPMK.
- 1D-myo-inositol-1,4,5,6-tetrakisphosphate + ATP → 1D-myo-inositol-1,3,4,5,6-pentakisphosphate + ADP + H+ in the cytosol. ATP:1D-myo-inositol-1,4,5,6-tetrakisphosphate 3-phosphotransferase (EC 2.7.1.151), encoded by IPMK.
- 1D-myo-inositol-1,3,4,5,6-pentakisphosphate + ADP + H+ ⇌ 1D-myo-inositol-3,4,5,6-tetrakisphosphate + ATP in the cytosol. ATP:1D-myo-inositol-3,4,5,6-tetrakisphosphate 1-phosphotransferase (EC 2.7.1.134), encoded by ITPK1.
- 1D-myo-inositol-1,3,4,5,6-pentakisphosphate + ATP → ADP + H+ + myo-inositol-hexakisphosphate in the cytosol. ATP:1D-myo-inositol 1,3,4,5,6-pentakisphosphate 2-phosphotransferase (EC 2.7.1.158), encoded by IPPK.
- ATP + myo-inositol-hexakisphosphate → 5-pp-inspP5 + ADP in the cytosol. ATP:1D-myo-inositol-hexakisphosphate 5-phosphotransferase (EC 2.7.4.21), encoded by PPIP5K1 or IP6K2 or PPIP5K2 or IP6K3 or IP6K1.
- 5-pp-inspP5 + H2O → H+ + myo-inositol-hexakisphosphate + Pi in the cytosol. 5-Diphosphoinositol pentakisphosphate diphosphohydrolase (EC 3.6.1.52), encoded by NUDT10 or NUDT3 or NUDT4.
- 5-pp-inspP5 + ATP → 1D-myo-inositol-bisdiphosphate-tetrakisphosphate + ADP in the cytosol. ATP:1D-myo-inositol-5-diphosphate-pentakisphosphate phosphotransferase (EC 2.7.4.24), encoded by PPIP5K2 or PPIP5K1.
- 1D-myo-inositol-bisdiphosphate-tetrakisphosphate + 2 H2O → 1D-myo-inositol-1,3,4,5,6-pentakisphosphate + H+ + Pi + PPi in the cytosol. MAR08835 (EC 2.7.4.21), encoded by PPIP5K1 or IP6K2 or PPIP5K2 or IP6K3 or IP6K1.
- 1D-myo-inositol-1,3,4,5,6-pentakisphosphate + H2O → 1D-myo-inositol-1,4,5,6-tetrakisphosphate + Pi in the cytosol. MAR10067, encoded by IPMK.
- 1D-myo-inositol-1,4,5,6-tetrakisphosphate + H2O → D-myo-inositol-1,4,5-trisphosphate + Pi in the cytosol. MAR10068, no gene assigned.
- 1D-myo-inositol-1,3,4,5-tetrakisphosphate + H2O → 1D-myo-inositol-1,3,4-trisphosphate + Pi in the cytosol. D-myo-Inositol 1,3,4,5-tetrakisphosphate 5-phosphohydrolase (EC 3.1.3.56, 3.1.3.86), encoded by INPP5A or INPP5K or INPP5J or INPP5D.
- 1D-myo-inositol-1,3,4-trisphosphate + ATP → 1D-myo-inositol-1,3,4,5-tetrakisphosphate + ADP + H+ in the cytosol. ATP:1D-myo-inositol-1,3,4-trisphosphate 5-phosphotransferase (EC 2.7.1.159), encoded by ITPK1.
- 1D-myo-inositol-1,3,4-trisphosphate + ATP → 1D-myo-inositol-1,3,4,6-tetrakisphosphate + ADP + H+ in the cytosol. ATP:1D-myo-inositol-1,3,4-trisphosphate 6-phosphotransferase (EC 2.7.1.159), encoded by ITPK1.
- 1D-myo-inositol-1,3,4,6-tetrakisphosphate + ATP → 1D-myo-inositol-1,3,4,5,6-pentakisphosphate + ADP + H+ in the cytosol. ATP:1D-myo-inositol-1,3,4,6-tetrakisphosphate 5-phosphotransferase (EC 2.7.1.140), encoded by IPMK.
- 1D-myo-inositol-1,3,4-trisphosphate + H2O → 1D-myo-inositol-3,4-bisphosphate + Pi in the cytosol. D-myo-Inositol 1,3,4-trisphosphate 1-phosphohydrolase (EC 3.1.3.57), encoded by INPP1.
- 1D-myo-inositol-3,4-bisphosphate + H2O → 1D-myo-inositol-3-phosphate + Pi in the cytosol. D-myo-Inositol-3,4-bisphosphate 4-phosphohydrolase (EC 3.1.3.66), encoded by INPP4A or INPP4B.
- 1D-myo-inositol-1,3,4-trisphosphate + H2O → inositol-1,3-bisphosphate + Pi in the cytosol. MAR08801, no gene assigned.
- H2O + inositol-1,3-bisphosphate → inositol-1-phosphate + Pi in the cytosol. D-myo-Inositol-1,3-bisphosphate 3-phosphohydrolase, encoded by MTM1.
- 1-phosphatidyl-1D-myo-inositol-4-phosphate + H2O → 1,2-diacylglycerol-LD-PI pool + 1D-myo-inositol-1,4-bisphosphate + H+ in the cytosol. MAR08822 (EC 3.1.4.11), encoded by PLCB3 or PLCB1 or PLCD4 or PLCH1 or PLCG1 or PLCD1 or PLCB4 or PLCE1 or PLCD3 or PLCH2 or PLCL2 or PLCG2 or PLCL1 or PLCZ1 or PLCXD2.
- 1-phosphatidyl-1D-myo-inositol-3-phosphate + ATP → ADP + H+ + phosphatidylinositol-3,5-bisphosphate in the cytosol. MAR08815 (EC 2.7.1.68), encoded by PIP5K1B or PIP5K1A or PIP5KL1 or PIP5K1C.
- ATP + PI pool → 1-phosphatidyl-1D-myo-inositol-5-phosphate + ADP + H+ in the Golgi apparatus. MAR06580 (EC 2.7.1.68), encoded by PIP5K1B or PIP5K1A or PIP5KL1 or PIP5K1C. PMID 9211928, 10231032, 11493657, 10358929.
- 1-phosphatidyl-1D-myo-inositol-5-phosphate + H2O → PI pool + Pi in the Golgi apparatus. MAR06584 (EC 3.1.3.67), encoded by PTEN or TPTE2. PMID 7556092, 9367831.
- 1-phosphatidyl-1D-myo-inositol-5-phosphate + ATP → 1-phosphatidyl-myo-inositol-3,5-bisphosphate + ADP + H+ in the Golgi apparatus. MAR06588 (EC 2.7.1.137), encoded by PIK3C3. PMID 9211928, 9043658, 11493657, 10358929.
- ATP + PI pool → 1-phosphatidyl-1D-myo-inositol-5-phosphate + ADP + H+ in the endoplasmic reticulum. MAR06581 (EC 2.7.1.68), encoded by PIP5K1B or PIP5K1A or PIP5KL1 or PIP5K1C. PMID 9211928, 10231032, 11493657, 10358929.
- 1-phosphatidyl-1D-myo-inositol-5-phosphate + H2O → PI pool + Pi in the endoplasmic reticulum. MAR06585 (EC 3.1.3.67), encoded by PTEN or TPTE2. PMID 7556092, 9367831.
- ATP + PI pool → 1-phosphatidyl-1D-myo-inositol-3-phosphate + ADP + H+ in the endoplasmic reticulum. ATP:1-phosphatidyl-1D-myo-inositol 3-phosphotransferase (EC 2.7.1.154), encoded by PIK3C2B or PIK3C2G or PIK3C2A.
- 1-phosphatidyl-1D-myo-inositol-5-phosphate + ATP → 1-phosphatidyl-myo-inositol-3,5-bisphosphate + ADP + H+ in the endoplasmic reticulum. MAR06589 (EC 2.7.1.137), encoded by PIK3C3. PMID 9211928, 9043658, 11493657, 10358929.
- 1-phosphatidyl-1D-myo-inositol-5-phosphate + ATP → ADP + H+ + phosphatidylinositol-3,5-bisphosphate in the endoplasmic reticulum. MAR08825 (EC 2.7.1.154), encoded by PIK3C2B or PIK3C2G or PIK3C2A.
- 1D-myo-inositol-1,3,4,5-tetrakisphosphate + ATP → 1D-myo-inositol-1,3,4,5,6-pentakisphosphate + ADP + H+ in the nucleus. MAR08799 (EC 2.7.1.151), encoded by IPMK.
- 1D-myo-inositol-1,4,5,6-tetrakisphosphate + ATP → 1D-myo-inositol-1,3,4,5,6-pentakisphosphate + ADP + H+ in the nucleus. ATP:1D-myo-inositol-1,4,5,6-tetrakisphosphate 3-phosphotransferase (EC 2.7.1.151), encoded by IPMK.
- ATP + D-myo-inositol-1,4,5-trisphosphate → 1D-myo-inositol-1,4,5,6-tetrakisphosphate + ADP + H+ in the nucleus. ATP:1D-myo-inositol-1,4,5-trisphosphate 6-phosphotransferase (EC 2.7.1.151), encoded by IPMK.
- ATP + D-myo-inositol-1,4,5-trisphosphate → 1D-myo-inositol-1,3,4,5-tetrakisphosphate + ADP + H+ in the nucleus. ATP:1D-myo-inositol-1,4,5-trisphosphate 3-phosphotransferase (EC 2.7.1.151), encoded by IPMK.
- H2O + phosphatidylinositol-3,4,5-trisphosphate → phosphatidylinositol-4,5-bisphosphate + Pi in the nucleus. Phosphatidylinositol-3,4,5-trisphosphate 3-phosphohydrolase (EC 3.1.3.67), encoded by PTEN.
- ATP + phosphatidylinositol-4,5-bisphosphate → ADP + H+ + phosphatidylinositol-3,4,5-trisphosphate in the nucleus. ATP:1-phosphatidyl-1D-myo-inositol-4,5-bisphosphate 3-phosphotransferase, encoded by PIK3CB or PIK3CG or PIK3CA or PIK3CD.
- H2O + phosphatidylinositol-3,4,5-trisphosphate → 1-phosphatidyl-1D-myo-inositol-3,4-bisphosphate + Pi in the nucleus. 1-phosphatidyl-1D-myo-inositol-3,4,5-trisphosphate 5-phosphohydrolase, encoded by INPPL1 or INPP5D.
- 1-phosphatidyl-1D-myo-inositol-3,4-bisphosphate + H2O → 1-phosphatidyl-1D-myo-inositol-4-phosphate + Pi in the nucleus. 1-Phosphatidyl-1D-myo-inositol 3,4-bisphosphate 3-phosphohydrolase, encoded by MTM1.
- 1-phosphatidyl-1D-myo-inositol-4-phosphate + ATP → 1-phosphatidyl-1D-myo-inositol-3,4-bisphosphate + ADP + H+ in the nucleus. ATP:1-phosphatidyl-1D-myo-inositol-4-phosphate 3-phosphotransferase, encoded by PIK3C2B or PIK3C2G or PIK3C2A.
- 1-phosphatidyl-1D-myo-inositol-3,4-bisphosphate + H2O → 1-phosphatidyl-1D-myo-inositol-3-phosphate + Pi in the nucleus. 1-phosphatidyl-1D-myo-inositol-3,4-bisphosphate 4-phosphohydrolase, encoded by INPP4A or INPP4B.
- 1-phosphatidyl-1D-myo-inositol-3-phosphate + H2O → PI pool + Pi in the nucleus. 1-Phosphatidyl-1D-myo-inositol 3-phosphate 3-phosphohydrolase, encoded by MTM1.
- ATP + PI pool → 1-phosphatidyl-1D-myo-inositol-3-phosphate + ADP + H+ in the nucleus. ATP:1-phosphatidyl-1D-myo-inositol 3-phosphotransferase, encoded by PIK3C3.
- 1-phosphatidyl-1D-myo-inositol-3-phosphate + ATP → 1-phosphatidyl-1D-myo-inositol-3,4-bisphosphate + ADP + H+ in the nucleus. MAR08814, encoded by PIP5K1B or PIP5K1A or PIP5KL1 or PIP5K1C.
- 1-phosphatidyl-1D-myo-inositol-3,4-bisphosphate + ATP → ADP + H+ + phosphatidylinositol-3,4,5-trisphosphate in the nucleus. MAR08811, encoded by PIP5K1B or PIP5K1A or PIP5KL1 or PIP5K1C.
- ATP + PI pool → 1-phosphatidyl-1D-myo-inositol-4-phosphate + ADP + H+ in the nucleus. ATP:1-Phosphatidyl-1D-myo-inositol 4-phosphotransferase, encoded by PI4KA or PI4KB or PI4K2B or PI4K2A.
- 1-phosphatidyl-1D-myo-inositol-4-phosphate + H2O → PI pool + Pi in the nucleus. ATP:1-Phosphatidyl-1D-myo-inositol 4-phosphotransferase, no gene assigned.
- ATP + PI pool → 1-phosphatidyl-1D-myo-inositol-5-phosphate + ADP + H+ in the nucleus. MAR08831, encoded by PIP5K1B or PIP5K1A or PIP5KL1 or PIP5K1C.
- 1-phosphatidyl-1D-myo-inositol-5-phosphate + ATP → ADP + H+ + phosphatidylinositol-4,5-bisphosphate in the nucleus. ATP:1-phosphatidyl-1D-myo-inositol-5-phosphate 4-phosphotransferase, encoded by (PIP4K2A and PIP4K2B) or PIP4K2C.
- H2O + phosphatidylinositol-4,5-bisphosphate → 1-phosphatidyl-1D-myo-inositol-4-phosphate + Pi in the nucleus. Phosphatidyl-myo-inositol-4,5-bisphosphate 4-phosphohydrolase, encoded by SYNJ1 or SYNJ2 or INPP5E or OCRL or INPP5B.
- 1-phosphatidyl-1D-myo-inositol-4-phosphate + ATP → ADP + H+ + phosphatidylinositol-4,5-bisphosphate in the nucleus. ATP:1-phosphatidyl-1D-myo-inositol-4-phosphate 5-phosphotransferase, encoded by PIP5K1B or PIP5K1A or PIP5KL1 or PIP5K1C.
- H2O + phosphatidylinositol-4,5-bisphosphate → D-myo-inositol-1,4,5-trisphosphate + H+ + 1,2-diacylglycerol-LD-PI pool in the nucleus. 1-Phosphatidyl-1D-myo-inositol-4,5-bisphosphate inositoltrisphosphohydrolase (EC 3.1.4.11), encoded by PLCB3 or PLCB1 or PLCB2 or PLCG1 or PLCD1 or PLCB4 or PLCE1 or PLCD3 or PLCD4 or PLCG2 or PLCZ1.
- 1-phosphatidyl-1D-myo-inositol-4-phosphate + H2O → 1D-myo-inositol-1,4-bisphosphate + H+ + 1,2-diacylglycerol-LD-PI pool in the nucleus. MAR08823 (EC 3.1.4.11), encoded by PLCB1.
- H2O + PI pool → H+ + inositol-1-phosphate + 1,2-diacylglycerol-LD-PI pool in the nucleus. MAR08833 (EC 3.1.4.11), encoded by PLCB1.